# Cardiolipin Biosynthesis CL(11:0/a-17:0/i-18:0/22:0) (SMP0260935)

Organism: Mus musculus
Category: Metabolite Pathway / Metabolic

## Summary
Cardiolipin (CL) is an important component of the inner mitochondrial membrane where it constitutes about 20% of the total lipid composition. It is essential for the optimal function of numerous enzymes that are involved in mitochondrial energy metabolism (Wikipedia). Cardiolipin biosynthesis occurs mainly in the mitochondria, but there also exists an alternative synthesis route for CDP-diacylglycerol that takes place in the endoplasmic reticulum. This second route may supplement this pathway. All membrane-localized enzymes are coloured dark green in the image. First, dihydroxyacetone phosphate (or glycerone phosphate) from glycolysis is used by the cytosolic enzyme glycerol-3-phosphate dehydrogenase [NAD(+)] to synthesize sn-glycerol 3-phosphate. Second, the mitochondrial outer membrane enzyme glycerol-3-phosphate acyltransferase esterifies an acyl-group to the sn-1 position of sn-glycerol 3-phosphate to form 1-acyl-sn-glycerol 3-phosphate (lysophosphatidic acid or LPA). Third, the enzyme 1-acyl-sn-glycerol-3-phosphate acyltransferase converts LPA into phosphatidic acid (PA or 1,2-diacyl-sn-glycerol 3-phosphate) by esterifying an acyl-group to the sn-2 position of the glycerol backbone. PA is then transferred to the inner mitochondrial membrane to continue cardiolipin synthesis. Fourth, magnesium-dependent phosphatidate cytidylyltransferase catalyzes the conversion of PA into CDP-diacylglycerol. Fifth, CDP-diacylglycerol--glycerol-3-phosphate 3-phosphatidyltransferase synthesizes phosphatidylglycerophosphate (PGP). Sixth, phosphatidylglycerophosphatase and protein-tyrosine phosphatase dephosphorylates PGP to form phosphatidylglycerol (PG). Last, cardiolipin synthase catalyzes the synthesis of cardiolipin by transferring a phosphatidyl group from a second CDP-diacylglycerol to PG. It requires a divalent metal cation cofactor.

## References
PMID 3027100, PMID 3755721, PMID 3015943, PMID 1721057, PMID 16682971, PMID 16141072